A KEGG organism pathway
Organism: Pseudomonas chlororaphis PCL1606 (Prokaryotes > Bacteria > other Gammaproteobacteria > Pseudomonas)
Derived from the reference map by orthology, which does not show that the pathway is active here.
Only part of this genome's gene assignments is listed here.

## Reaction sequence 1
1) D-Fructose 6-phosphate <=> D-Mannose 6-phosphate. D-Mannose 6-phosphate <=> D-Fructose 6-phosphate (R00772, EC 5.3.1.8). Catalysed by mannose-1-phosphate guanylyltransferase / mannose-6-phosphate isomerase: PCL1606_00100, PCL1606_09730, PCL1606_50820.
2) D-Mannose 6-phosphate <=> D-Mannose 1-phosphate (R01818, EC 5.4.2.8). Catalysed by phosphomannomutase / phosphoglucomutase: PCL1606_01460.
3) D-Mannose 1-phosphate => GDP-mannose. GTP + D-Mannose 1-phosphate <=> Diphosphate + GDP-mannose (R00885, EC 2.7.7.13). Catalysed by mannose-1-phosphate guanylyltransferase / mannose-6-phosphate isomerase: PCL1606_00100, PCL1606_09730, PCL1606_50820.

## Reaction sequence 2
1) GDP-mannose => GDP-4-dehydro-6-deoxy-D-mannose. GDP-mannose <=> GDP-4-dehydro-6-deoxy-D-mannose + H2O (R00888, EC 4.2.1.47). Catalysed by GDPmannose 4,6-dehydratase: PCL1606_00110.
2) GDP-4-dehydro-6-deoxy-D-mannose <=> GDP-6-deoxy-D-mannose. GDP-6-deoxy-D-mannose + NAD+ <=> GDP-4-dehydro-6-deoxy-D-mannose + NADH + H+ (R03397, EC 1.1.1.281). Catalysed by GDP-4-dehydro-6-deoxy-D-mannose reductase: PCL1606_00120. Alternatively: GDP-6-deoxy-D-mannose + NADP+ <=> GDP-4-dehydro-6-deoxy-D-mannose + NADPH + H+ (R03399, EC 1.1.1.281). Catalysed by GDP-4-dehydro-6-deoxy-D-mannose reductase: PCL1606_00120.

## Further reactions
- D-Fructose => D-Fructose 6-phosphate. ATP + D-Fructose <=> ADP + D-Fructose 6-phosphate (R00760, EC 2.7.1.4). Catalysed by fructokinase: PCL1606_31060.
- D-Fructose 1,6-bisphosphate => D-Fructose 6-phosphate. D-Fructose 1,6-bisphosphate + H2O <=> D-Fructose 6-phosphate + Orthophosphate (R00762, EC 3.1.3.11). Catalysed by fructose-1,6-bisphosphatase I: PCL1606_56940.
- D-Fructose 1,6-bisphosphate <=> D-Glyceraldehyde 3-phosphate. D-Fructose 1,6-bisphosphate <=> Glycerone phosphate + D-Glyceraldehyde 3-phosphate (R01068, EC 4.1.2.13). Catalysed by fructose-bisphosphate aldolase, class II: PCL1606_04310.
- D-Glyceraldehyde 3-phosphate <=> Glycerone phosphate (R01015, EC 5.3.1.1). Catalysed by triosephosphate isomerase (TIM): PCL1606_52730.
- D-Fructose 1-phosphate <=> Glycerone phosphate + D-Glyceraldehyde (R02568, EC 4.1.2.13). Catalysed by fructose-bisphosphate aldolase, class II: PCL1606_04310.
- D-Fructose 1-phosphate => D-Fructose 1,6-bisphosphate. ATP + D-Fructose 1-phosphate <=> ADP + D-Fructose 1,6-bisphosphate (R13203, EC 2.7.1.56). Catalysed by 1-phosphofructokinase: PCL1606_52470.
- D-Fructose => D-Fructose 1-phosphate. Protein N(pi)-phospho-L-histidine + D-Fructose <=> Protein histidine + D-Fructose 1-phosphate (R03232, EC 2.7.1.202). Catalysed by fructose PTS system EIIBC or EIIC component: PCL1606_52460.
- GDP-mannose => GDP-D-mannuronate. GDP-mannose + H2O + 2 NAD+ <=> GDP-D-mannuronate + 2 NADH + 2 H+ (R00880, EC 1.1.1.132). Catalysed by GDP-mannose 6-dehydrogenase: PCL1606_50710.
- GDP-D-mannuronate => (beta-D-Mannuronate)n. GDP-D-mannuronate + (beta-D-Mannuronate)n <=> (beta-D-Mannuronate)n + GDP (R08692, EC 2.4.1.33). Catalysed by mannuronan synthase: PCL1606_50720; mannuronan synthase: PCL1606_50730.
- (beta-D-Mannuronate)n <=> (Alginate)n (R08693, EC 5.1.3.37). Catalysed by mannuronan 5-epimerase: PCL1606_50760.
- (Alginate)n <=> Oligouronide with 4-deoxy-alpha-L-erythro-hex-4-enopyranuronosyl group (R03706, EC 4.2.2.3). Catalysed by poly(beta-D-mannuronate) lyase: PCL1606_50780.
- L-Fuculose 1-phosphate => (S)-Lactaldehyde + Glycerone phosphate. L-Fuculose 1-phosphate <=> Glycerone phosphate + (S)-Lactaldehyde (R02262, EC 4.1.2.17). Catalysed by L-fuculose-phosphate aldolase: PCL1606_47170.
- L-Fucose => L-Fucono-1,5-lactone. L-Fucose + NAD+ <=> L-Fucono-1,5-lactone + NADH + H+ (R08926, EC 1.1.1.122). Catalysed by D-threo-aldose 1-dehydrogenase: PCL1606_25930.
- Mannitol <=> D-Fructose. Mannitol + NAD+ <=> D-Fructose + NADH + H+ (R00868, EC 1.1.1.67). Catalysed by mannitol 2-dehydrogenase: PCL1606_31030.

This pathway is Fructose and mannose metabolism - Pseudomonas chlororaphis PCL1606.
KEGG pathway pcz00051
Class: Metabolism > Carbohydrate metabolism

## Modules complete in this genome
- GDP-Man biosynthesis, Fru-6P => GDP-Man (M01000)
- GDP-D-Rha biosynthesis, GDP-Man => GDP-D-Rha (M01018)
